Cardiolipin Biosynthesis CL(12:0/12:0/20:1(11Z)/26:1(9Z)) (SMP0005276, PW006074)

Organism: Saccharomyces cerevisiae
Category: Metabolic

Description
The biosynthesis of cardiolipin (CL) begins in the endoplasmic reticulum. Glycerone phosphate interacts with an NADPH resulting in the release of NADP and glycerol 3-phosphate. Glycerol 3-phosphate reacts with glycerol-3-phosphate O-acyltransferase resulting in the release of 1-acyl-sn-glycerol 3-phosphate (lysophosphatidic acid or LysoPA). The resulting compound reacts with an acyl-CoA via lysophosphatidate acyltransferase, resulting in the release of a phosphatidic acid (PA or 1,2-diacyl-sn-glycerol 3-phosphate). Phosphatidic acid is transported to the mitochondrial outer membrane. Once in, it gets transported into the mitochondrial inner membrane. The phosphatidic acid reacts with cytidine triphosphate through a phosphatidate cytidyltransferase resulting in the release of a CDP-diacylglycerol (CDP-DG). The resulting compound reacts with a glycerol 3-phosphate through a CDP-diacylglycerol-glycerol-3-phosphate 3-phosphatidyltransferase resulting in the release of cytidine monophosphate and phosphatidylglycerophosphate (PGP). PGP reacts with phosphatidylglycerophosphatase GEP4 resulting in the release of phosphatidylglycerol (PG). PG reacts with a CDP-DG through a cardiolipin synthase resulting in the release of CL and cytidine monophosphate. Cardiolipin remodelling begins with the removal of an acyl chain to form 1-monolysocardiolipin (1-MLCL) via the lipase Cld1p. This is followed by the enzyme Taz1p transferring an acyl chain from a phospholipid (e.g. phosphatidylcholine) to reform cardiolipin.

Proteins
Glycerol-3-phosphate O-acyltransferase 2 (GPT2, P36148); Glycerol-3-phosphate O-acyltransferase 1 (SCT1, P32784); acyl-CoA:lyso-phospholipid acyltransferase (ALE1, Q08548); Probable 1-acyl-sn-glycerol-3-phosphate acyltransferase (SLC1, P33333); Lipase 4 (TGL4, P36165); Lysophosphatidic acid:oleoyl-CoA acyltransferase 1 (LOA1, Q06508); Lipase 5 (TGL5, Q12043); CDP-diacylglycerol--glycerol-3-phosphate 3-phosphatidyltransferase (PGS1, P25578); Phosphatidate cytidylyltransferase, mitochondrial (TAM41, P53230); Phosphatidylglycerophosphatase GEP4, mitochondrial (GEP4, P38812); Protein UPS1, mitochondrial (UPS1, Q05776); Mitochondrial distribution and morphology protein 34 (MDM34, P53083); Phosphatidate cytidylyltransferase (CDS1, P38221); Mitochondrial distribution and morphology protein 35 (MDM35, O60200); Maintenance of mitochondrial morphology protein 1 (MMM1, P41800); Mitochondrial distribution and morphology protein 10 (MDM10, P18409); Mitochondrial distribution and morphology protein 12 (MDM12, Q92328); Cardiolipin synthase (CMP-forming) (CRD1, Q07560); lipase Cldp1 (CENPK1137D_3078, N1P9W4); transacylase Taz1p (CENPK1137D_1833, N1NWI7)

Metabolites
(2E)-Hexadecenoyl-CoA; 1-MLCL(0:0/16:0/16:0/16:0); 1-palmitoylglycerol 3-phosphate; 2-MLCL(12:0/12:0/20:1(11Z)/0:0); CDP-DG(12:0/12:0); CDP-DG(20:1(11Z)/26:1(9Z)); CL(12:0/12:0/20:1(11Z)/26:1(9Z)); Coenzyme A; Cytidine monophosphate; Cytidine triphosphate; Glycerol 3-phosphate; Glycerone phosphate; Hydrogen Ion; NADP; NADPH; PA(12:0/12:0); PG(12:0/12:0); PGP(12:0/12:0); Palmityl-CoA; Phosphate; Pyrophosphate; Water

Steps
1. Hydrogen Ion + Glycerone phosphate + NADPH => NADP + Glycerol 3-phosphate
2. (2E)-Hexadecenoyl-CoA + Glycerol 3-phosphate => Coenzyme A + 1-palmitoylglycerol 3-phosphate; catalyst: Glycerol-3-phosphate O-acyltransferase (GPT2, SCT1)
3. Palmityl-CoA + 1-palmitoylglycerol 3-phosphate => Coenzyme A + PA(12:0/12:0); catalyst: oleoyl-CoA: lysophosphatidate acyltransferase (LOA1, ALE1, TGL4, SLC1, TGL5)
4. Transport: PA(12:0/12:0) [Endoplasmic Reticulum] => PA(12:0/12:0) [Mitochondrial Outer Membrane]; transporter: ERMES COMPLEX (MMM1, MDM12, MDM10, MDM34)
5. Transport: PA(12:0/12:0) [Mitochondrial Outer Membrane] => PA(12:0/12:0) [Inner Membrane]; transporter: Ups1/Mdm35p heterodimer (UPS1, MDM35)
6. Cytidine triphosphate + Hydrogen Ion + PA(12:0/12:0) => CDP-DG(12:0/12:0) + Pyrophosphate; catalyst: Phosphatidate cytidylyltransferase (CDS1, TAM41); EC 2.7.7.41
7. CDP-DG(12:0/12:0) + Glycerol 3-phosphate => Cytidine monophosphate + PGP(12:0/12:0) + Hydrogen Ion; catalyst: CDP-diacylglycerol--glycerol-3-phosphate 3-phosphatidyltransferase (PGS1); EC 2.7.8.5
8. Water + PGP(12:0/12:0) => PG(12:0/12:0) + Phosphate; catalyst: Phosphatidylglycerophosphatase GEP4, mitochondrial (GEP4); EC 3.1.3.27
9. PG(12:0/12:0) + CDP-DG(20:1(11Z)/26:1(9Z)) => Cytidine monophosphate + Hydrogen Ion + CL(12:0/12:0/20:1(11Z)/26:1(9Z)); catalyst: Cardiolipin synthase (CMP-forming) (CRD1); EC 2.7.8.41
10. CL(12:0/12:0/20:1(11Z)/26:1(9Z)) => CL(12:0/12:0/20:1(11Z)/26:1(9Z)) (the change is not specified)
11. CL(12:0/12:0/20:1(11Z)/26:1(9Z)) => 1-MLCL(0:0/16:0/16:0/16:0); catalyst: lipase Cldp1 (CENPK1137D_3078)
12. 1-MLCL(0:0/16:0/16:0/16:0) => 2-MLCL(12:0/12:0/20:1(11Z)/0:0)
13. 2-MLCL(12:0/12:0/20:1(11Z)/0:0) => 2-MLCL(12:0/12:0/20:1(11Z)/0:0) (the change is not specified)
14. 2-MLCL(12:0/12:0/20:1(11Z)/0:0) => CL(12:0/12:0/20:1(11Z)/26:1(9Z)); catalyst: transacylase Taz1p (CENPK1137D_1833)